Methane metabolism - Lacticaseibacillus rhamnosus ATCC 8530
KEGG pathway lra00680
Organism: Lacticaseibacillus rhamnosus ATCC 8530 (Prokaryotes > Bacteria > Bacilli > Lacticaseibacillus)
Genes are placed on KEGG's reference pathway by orthology. The organism may not use every step.
Class: Metabolism > Energy metabolism

Formaldehyde assimilation, ribulose monophosphate pathway (module M00345, partly present)
1) D-Ribulose 5-phosphate + Formaldehyde => D-arabino-Hex-3-ulose 6-phosphate. Reaction R05338. No gene is listed for this step.
2) D-arabino-Hex-3-ulose 6-phosphate => D-Fructose 6-phosphate. Reaction R05339. No gene is listed for this step.
3) D-Fructose 6-phosphate => D-Fructose 1,6-bisphosphate. ATP + D-Fructose 6-phosphate <=> ADP + D-Fructose 1,6-bisphosphate (R00756, EC 2.7.1.11). Catalysed by 6-phosphofructokinase 1: pfkA (LRHK_1367).
4) D-Fructose 1,6-bisphosphate <=> D-Glyceraldehyde 3-phosphate. D-Fructose 1,6-bisphosphate <=> Glycerone phosphate + D-Glyceraldehyde 3-phosphate (R01068, EC 4.1.2.13). Catalysed by fructose-bisphosphate aldolase, class II: LRHK_189, LRHK_402, LRHK_416, LRHK_425, LRHK_462, LRHK_533.

Further reactions
Glycine => L-Serine. 5,10-Methylenetetrahydrofolate + Glycine + H2O <=> Tetrahydrofolate + L-Serine (R00945, EC 2.1.2.1). Catalysed by glycine hydroxymethyltransferase: LRHK_1165.
Hydroxypyruvate => D-Glycerate. D-Glycerate + NAD+ <=> Hydroxypyruvate + NADH + H+ (R01388, EC 1.1.1.29). Catalysed by glycerate dehydrogenase: LRHK_2982.
2-Phospho-D-glycerate <=> Phosphoenolpyruvate. 2-Phospho-D-glycerate <=> Phosphoenolpyruvate + H2O (R00658, EC 4.2.1.11). Catalysed by enolase 1/2/3: eno (LRHK_974).
Acetate <=> Acetyl phosphate. ATP + Acetate <=> ADP + Acetyl phosphate (R00315, EC 2.7.2.1). Catalysed by acetate kinase: ackA (LRHK_186), ackA (LRHK_2182).
Acetyl phosphate <=> Acetyl-CoA. Acetyl-CoA + Orthophosphate <=> CoA + Acetyl phosphate (R00230, EC 2.3.1.8). Catalysed by phosphate acetyltransferase: pta (LRHK_998).
D-Fructose 1,6-bisphosphate => D-Fructose 6-phosphate. D-Fructose 1,6-bisphosphate + H2O <=> D-Fructose 6-phosphate + Orthophosphate (R00762, EC 3.1.3.11). Catalysed by fructose-1,6-bisphosphatase III: fbp (LRHK_2029).
3-Phospho-D-glycerate => 3-Phosphonooxypyruvate. 3-Phospho-D-glycerate + NAD+ <=> 3-Phosphonooxypyruvate + NADH + H+ (R01513, EC 1.1.1.95). Catalysed by D-3-phosphoglycerate dehydrogenase / 2-oxoglutarate reductase: LRHK_413.
L-Serine => 5,10-Methylenetetrahydromethanopterin. L-Serine + 5,6,7,8-Tetrahydromethanopterin <=> 5,10-Methylenetetrahydromethanopterin + Glycine + H2O (R09099, EC 2.1.2.1). Catalysed by glycine hydroxymethyltransferase: LRHK_1165.
2-Phospho-D-glycerate <=> 3-Phospho-D-glycerate (R01518, EC 5.4.2.11). Catalysed by 2,3-bisphosphoglycerate-dependent phosphoglycerate mutase: gpmA (LRHK_2146), LRHK_2355.
